247156.8 (emmamglass/ProbioticsAndWomensHealth): Reactions with no subsystem
Organism: Nocardia farcinica IFM 10152
123 reactions and 217 genes.
Gene identifiers with a prefix, such as spav:Spa2297_10320, appear to be sequence matches in KEGG and can belong to other species.

- L-methylmalonyl-CoA + H2O → Methylmalonate + CoA + H+ in the cytosol. rxn02425, encoded by spav:Spa2297_10320.
- 2 GTP ⇌ cdiGMP + 2 PPi + 2 H+ in the cytosol. Pled (EC 2.7.7.65), encoded by mbu:Mbur_1899 or gba:J421_2715 or sphn:BV902_20090 or pcm:AY601_2202 or bsed:DN745_08300 or slac:SKTS_23530 or ase:ACPL_3942 or rgi:RGI145_07785 or fra:Francci3_2523 or dau:Daud_0377 or mcw:A8L33_06330 or pbr:PB2503_02392 or ara:Arad_1885 or obg:Verru16b_02168 or meh:M301_2334 or llu:AKJ09_05235 or ppsc:EHS13_33865 or pfv:Psefu_3379 or msd:MYSTI_04200 or rpod:E0E05_07375 or wma:WM2015_2827 or gph:GEMMAAP_03145 or mbu:Mbur_2108 or jaj:EKL02_00150.
- 2 Reducedferredoxin + 2 H+ ⇌ 2 Oxidizedferredoxin + H2 in the cytosol. (FeFe)-hydrogenase (EC 1.12.7.2, 1.12.99.-), encoded by ppd:Ppro_3524 or nth:Nther_0884 or thg:TCELL_1277 or tsi:TSIB_1299.
- CO2 + H+ + Succinyl-CoA + Reducedferredoxin ⇌ CoA + 2-Oxoglutarate + Oxidizedferredoxin in the cytosol. 2-oxoglutarate synthase (EC 1.2.7.3), encoded by amo:Anamo_0227 or nfa:NFA_36610 or nfa:NFA_36600.
- 7 H+ + Selenite + 6 Reducedferredoxin ⇌ 3 H2O + Selenide + 6 Oxidizedferredoxin in the cytosol. Hydrogen-sulfide:ferredoxin oxidoreductase (EC 1.8.7.1), encoded by nfa:NFA_14190.
- Neurosporene + H2 → zeta-Carotene in the cytosol. Zeta Carotene Hydrogen Donor Oxygen Oxidoreductase, encoded by nfa:NFA_43990 or nfa:NFA_17370 or nfa:NFA_25930.
- 40 H2O + 40 ATP + N2 + 12 Reduced-ferredoxins ⇌ 40 ADP + 40 Phosphate + 2 NH3 + 26 H+ + 3 H2 + 12 Oxidized-ferredoxins in the cytosol. rxn41598_c (EC 1.18.6.2), no gene assigned.
- Methanol + H2O2 → Formaldehyde + 2 H2O in the cytosol. Methanol Hydrogen Peroxide Oxidoreductase (EC 1.11.1.21, 1.11.1.6, 1.11.1.7), encoded by rsa:RSal33209_0845 or nfa:NFA_55390 or nfa:NFA_29500 or nfa:NFA_27070.
- H2S2O3 + O-Acetyl-L-serine + trdrd ⇌ Acetate + trdox + H+ + Sulfite + L-Cysteine in the cytosol. O3-Acetyl-L-serine acetate-lyase (adding hydrogen sulfide) (EC 2.5.1.47, 2.5.1.49), encoded by pfla:Pflav_073950 or nfa:NFA_35960 or nfa:NFA_51510 or nfa:PNF1_580 or nfa:PNF1_240.
- Citrate ⇌ Acetate + Oxaloacetate in the cytosol. Citrate Oxaloacetate-Lyase (Forming Acetate From The Pro-S Carboxymethyl Group Of Citrate) (EC 4.1.3.6), encoded by nfa:NFA_47160 or nfa:NFA_50410 or tfu:Tfu_0341 or rhu:A3Q40_02293.
- Acetate + H+ + Phenol ⇌ PACT + H2O in the cytosol. Phenyl Acetate Acetylhydrolase (EC 3.1.1.2), no gene assigned.
- 3 H2O + NADP + H2S ⇌ NADPH + 5 H+ + Sulfite in the cytosol. Hydrogen Sulfide Nadp Oxidoreductase, encoded by nfa:NFA_51300 or bcx:BCA_4879.
- L-Cysteine + O-Succinyl-L-homoserine → Cystathionine + Succinate + H+ in the cytosol. O-Succinylhomoserine (Thiol)-Lyase (EC 2.5.1.48), encoded by nfa:NFA_48270.
- 0.5 L-Alanine + 0.25 L-Arginine + 0.5 L-Asparagine + 0.5 L-Aspartate + 0.05 L-Cysteine + 0.25 L-Glutamine + 0.5 L-Glutamate + 0.5 Glycine + 0.05 L-Histidine + 0.5 L-Isoleucine + 0.5 L-Leucine + 0.5 L-Lysine + 0.25 L-Methionine + 0.5 L-Phenylalanine + 0.25 L-Proline + 0.5 L-Serine + 0.5 L-Threonine + 0.05 L-Tryptophan + 0.25 L-Tyrosine + 0.5 L-Valine + H2O + 20 ATP → Protein biosynthesis + 20 ADP + 20 Phosphate in the cytosol. Protein biosynthesis, no gene assigned.
- 0.4 Protein biosynthesis + 0.15 RNA transcription + 0.05 DNA replication + 0.05 Lipid + 0.2 Cell Wall polymer + 0.2 Cofactor Pool + 20 H2O + 20 ATP → Biomass + 20 ADP + 20 Phosphate in the cytosol. Biomass Reaction, no gene assigned.
- Purine + Ribose 1-phosphate → Nebularine + Phosphate in the cytosol. Purine-Nucleoside:Phosphate Ribosyltransferase (EC 2.4.2.1), encoded by nfa:NFA_9610.
- 3-Oxo-2-methylpropanoate + NAD + CoA ⇌ NADH + CO2 + Propionyl-CoA in the cytosol. 2-Methyl-3-oxopropanoate:NAD+ oxidoreductase (CoA-propanoylating) (EC 1.2.1.27), encoded by nfa:NFA_10370.
- NADH + H+ + Oxidized glutathione ⇌ NAD + 2 GSH in the cytosol. glutathione-disulfide reductase (EC 1.8.1.7), encoded by mzh:Mzhil_1631.
- 2 Obtusifoliol + 2 NADPH + 3 O2 → 2 delta8,14 -Sterol + 2 H2O + 2 NADP + 2 Formate + 4 H+ in the cytosol. Sterol Nadph Oxygen Oxidoreductase 14 Methyl Cleaving, encoded by mrm:A7982_00879 or nfa:NFA_25890 or sini:GT972_07865.
- 2 Lanosterol + 2 NADPH + 3 O2 → 2 4,4-Dimethyl-5alpha-cholesta-8,14,24-trien-3beta-ol + 2 H2O + 2 NADP + 2 Formate + 4 H+ in the cytosol. Lanosterol Nadph Oxygen Oxidoreductase 14 Methyl Cleaving, encoded by mrm:A7982_00879 or nfa:NFA_25890 or sini:GT972_07865.
- Citrate ⇌ Isocitrate in the cytosol. Aconitate Hydratase, Glyoxysome (EC 4.2.1.3), encoded by nfa:NFA_34830.
- 2-Propyn-1-al + H2O + NAD ⇌ Propynoate + NADH + 2 H+ in the cytosol. 2-Propyn-1-al:NAD+ oxidoreductase (EC 1.2.1.3), encoded by sld:T261_0279 or nfa:NFA_12040 or nfa:NFA_54770 or nfa:NFA_9820 or nfa:NFA_12210 or nfa:NFA_46630 or bme:BMEII0141.
- kdo2-lipid a + Undecaprenyl phosphate alpha-L-Ara4N ⇌ alpha-Kdo-(2->4)-alpha-Kdo-(2->6)-[4-P-L-Ara4N]-lipid A + (2Z,6Z,10Z,14Z,18Z,22Z,26Z,30Z,34E,38E)-3,7,11,15,19,23,27,31,35,39,43-undecamethyltetratetraconta-2,6,10,14,18,22,26,30,34,38,42-undecaen-1-yl phosphate in the cytosol. 4-amino-4-deoxy-alpha-L-arabinopyranosyl ditrans,octacis-undecaprenyl phosphate:KDO2-lipid A 4-amino-4-deoxy-alpha-L-arabinopyranosyltransferase (EC 2.4.2.43), encoded by hhc:M911_14950.
- Lipid IV(A) + Undecaprenyl phosphate alpha-L-Ara4N ⇌ Lipid IIA + (2Z,6Z,10Z,14Z,18Z,22Z,26Z,30Z,34E,38E)-3,7,11,15,19,23,27,31,35,39,43-undecamethyltetratetraconta-2,6,10,14,18,22,26,30,34,38,42-undecaen-1-yl phosphate in the cytosol. Undecaprenyl Phosphate-Alpha-L-Ara4N Transferase (EC 2.4.2.43), encoded by hhc:M911_14950.
- kdo2-lipid iva + Undecaprenyl phosphate alpha-L-Ara4N ⇌ 4'-alpha-L-Ara4N-alpha-KDO-(2->4)-alpha-KDO-(2->6)-lipid IVA + (2Z,6Z,10Z,14Z,18Z,22Z,26Z,30Z,34E,38E)-3,7,11,15,19,23,27,31,35,39,43-undecamethyltetratetraconta-2,6,10,14,18,22,26,30,34,38,42-undecaen-1-yl phosphate in the cytosol. Undecaprenyl Phosphate-Alpha-L-Ara4N Transferase (EC 2.4.2.43), encoded by hhc:M911_14950.
- Cyanoglycoside + H2O ⇌ Cyanohydrin + D-Glucose in the cytosol. Cyanoglycoside glucohydrolase (EC 3.2.1.21), encoded by noa:BKM31_32915 or mfol:DXT68_14260 or nfa:NFA_29580 or lxy:O159_27230 or nfa:NFA_26190 or nfa:NFA_34000.
- 5beta-Cholestane-3alpha,7alpha,26-triol + NAD ⇌ NADH + H+ + 3alpha,7alpha-Dihydroxy-5beta-cholestan-26-al in the cytosol. rxn03282 (EC 1.1.1.1), encoded by rpb:RPB_1148 or nfa:NFA_38820 or nfa:NFA_35620 or rha:RHA1_ro11170.
- 3alpha,7alpha-Dihydroxy-5beta-cholestan-26-al + H2O + NAD ⇌ 3alpha,7alpha-Dihydroxy-5beta-cholestanate + NADH + 2 H+ in the cytosol. 3alpha,7alpha-Dihydroxy-5beta-cholestan-26-al:NAD+ oxidoreductase (EC 1.2.1.3), encoded by sld:T261_0279 or nfa:NFA_12040 or nfa:NFA_54770 or nfa:NFA_9820 or nfa:NFA_12210 or nfa:NFA_46630 or bme:BMEII0141.
- Vitamin K + NADH + H+ ⇌ Reduced Vitamin K + NAD in the cytosol. NADH:(quinone-acceptor) oxidoreductase (EC 1.6.5.2), encoded by malk:MalAC0309_2107 or cmc:CMN_00520 or dat:HRM2_16600 or mez:Mtc_0686 or mbd:MEBOL_003870 or bgg:CFK41_01095 or fal:FRAAL3620.
- Adenosine 3-5-bisphosphate + H2O → Phosphate + AMP in the cytosol. 3'(2'),5'-BISPHOSPHATE-NUCLEOTIDASE-RXN (EC 3.1.3.7), encoded by nfa:NFA_47120 or dal:Dalk_2742 or kst:KSMBR1_2007 or nfa:NFA_40640 or nfa:NFA_33910.
- H2O + 2 NAD + L-Histidinol ⇌ 2 NADH + 3 H+ + L-Histidine in the cytosol. Histidinol dehydrogenase (EC 1.1.1.23), encoded by nfa:NFA_18450.
- NADPH + 4 H+ + L-methylmalonyl-CoA + Acyl-CoA ⇌ Multi-methyl-branched acyl-CoA + H2O + NADP + CoA + CO2 in the cytosol. Acyl-CoA:methylmalonyl-CoA C-acyltransferase (decarboxylating, oxoacyl- and enoyl-reducing) (EC 2.3.1.111), encoded by srt:Srot_0318 or mshg:MSG_01621.
- 2 1,3,7-Trimethyluric acid + 2 H2O + 3 O2 + 4 H+ → 2 3,6,8-Trimethylallantoin + 2 CO2 + 2 H2O2 in the cytosol. R07981_c, encoded by nfa:NFA_52420.
- 4-Carboxy-4-hydroxy-2-oxoadipate ⇌ 4-Carboxy-2-oxo-3-hexenedioate + H2O in the cytosol. 4-Carboxy-4-hydroxy-2-oxoadipate hydro-lyase (EC 4.2.1.80), encoded by nfa:NFA_33180 or nfa:NFA_4650 or nfa:NFA_30420.
- NAD + Dihydrolipoamide ⇌ NADH + H+ + Lipoamide in the cytosol. Dihydrolipoamide Dehydrogenase (EC 1.8.1.4), encoded by hsn:DV733_05575 or nfa:NFA_52650 or amih:CO731_03383 or tbh:Tbon_11270.
- Lipoamide + H+ + 3-Methyl-2-oxobutanoate → S-(2-Methylpropionyl)-dihydrolipoamide + CO2 in the cytosol. 3-Methyl-2-Oxobutanoate:Lipoamide Oxidoreductase(Decarboxylating And Acceptor-2-Methylpropanoylating) (EC 1.2.4.4), encoded by nfa:NFA_35780 or sfc:Spiaf_2502 or stq:Spith_2022 or sta:STHERM_c19760.
- 2-Oxo-3-methylvalerate + H+ + Lipoamide ⇌ S-(2-Methylbutanoyl)-dihydrolipoamide + CO2 in the cytosol. 2-oxoisovalerate dehydrogenase, putative / 3-methyl-2-oxobutanoate dehydrogenase, putative / branched-chain alpha-keto acid dehydrogenase E1 alpha subunit, putative (EC 1.2.4.4), encoded by nfa:NFA_35780 or sfc:Spiaf_2502 or stq:Spith_2022 or sta:STHERM_c19760.
- Pyruvate + H+ + Lipoamide → CO2 + S-Acetyldihydrolipoamide in the cytosol. PYRUVATEDECARB-RXN (EC 1.2.4.1), encoded by nfa:NFA_10220 or nfa:NFA_10210 or nfr:ERS450000_02547.
- Se-Adenosylselenohomocysteine + H2O ⇌ Selenohomocysteine + Adenosine in the cytosol. Se-Adenosylselenohomocysteine hydrolase (EC 3.3.1.1), encoded by nfa:NFA_46130 or osp:Odosp_1429.
- L-Serine + Selenohomocysteine ⇌ Selenocystathionine + H2O in the cytosol. L-Serine hydro-lyase (adding homocysteine) (EC 4.2.1.22), encoded by nfa:NFA_48640 or nfa:NFA_48320.
- Aldoxime ⇌ R-CN + H2O in the cytosol. Acetaldehyde oxime hydro-lyase (EC 4.99.1.5), encoded by noh:G5V57_16060.
- Monocarboxylic acid amide ⇌ H2O + R-CN in the cytosol. Monocarboxylic acid amide hydro-lyase (EC 4.2.1.84), encoded by shy:SHJG_0832.
- (R)-3-Hydroxyacyl-CoA ⇌ trans-2-Enoyl-CoA + H2O in the cytosol. (3R)-3-hydroxyacyl-CoA hydro-lyase (EC 4.2.1.119), encoded by nas:GCU68_16465 or nmg:Nmag_3411 or pcay:FRD00_09620.
- N-Acetylmuramoyl-Ala + H2O ⇌ N-Acetyl-D-muramoate + L-Alanine in the cytosol. N-Acetylmuramoyl-Ala amidohydrolase (EC 3.5.1.28), encoded by cfus:CYFUS_005263 or mpro:BJP34_26000 or mfun:GXM21_06390 or roc:HF520_02550 or car:cauri_1972 or micg:GJV80_20440 or tpro:Ga0080559_TMP894 or lys:LBYS11_15145 or nfa:NFA_43210 or cth:Cthe_0605 or nfa:NFA_56640 or dtn:DTL3_1149.
- NADP + 6-O-phosphonato-alpha-D-glucopyranose ⇌ NADPH + H+ + 6-phospho-D-glucono-1-5-lactone in the cytosol. Glucose 6-Phosphate Dehydrogenase (G6P-A) (EC 1.1.1.49), encoded by nfa:NFA_35750.
- dTDPglucose ⇌ dTDP-galactose in the cytosol. dTDPglucose 4-epimerase (EC 5.1.3.2), encoded by src:M271_02920 or llu:AKJ09_00381 or nfa:NFA_51750 or nfa:NFA_24130 or nfa:NFA_37800 or mtu:Rv0806c or ssyi:EKG83_15165 or sth:STH1370 or kfl:Kfla_2495.
- FAD + (25S)-3alpha,7alpha,12alpha-Trihydroxy-5beta-cholestan-26-oyl-CoA ⇌ 3alpha,7alpha,12alpha-Trihydroxy-5beta-cholest-24-enoyl-CoA + FADH2 in the cytosol. R04592 (EC 1.3.99.-), encoded by mva:Mvan_2342 or mab:MAB_1070c or mlb:MLBr02563.
- 3alpha,7alpha-Dihydroxy-5beta-cholestanoyl-CoA + FAD ⇌ 3alpha,7alpha-Dihydroxy-5beta-cholest-24-enoyl-CoA + FADH2 in the cytosol. rxn03129 (EC 1.3.99.-), encoded by mva:Mvan_2342 or mab:MAB_1070c or mlb:MLBr02563.
- NAD + 4-(Phosphonooxy)-threonine → NADH + CO2 + 3-Amino-2-oxopropyl phosphate in the cytosol. 4-(phosphonooxy)threonine:NAD oxidoreductase (EC 1.1.1.262), encoded by rhj:HZY79_12550.
- O2 + L-Malate → H2O2 + Oxaloacetate in the cytosol. Malate Oxidase (EC 1.1.3.3), encoded by nfa:NFA_40850.
- 14 Farnesylfarnesylgeraniol + 37 1-4-Dihydroxy-2-naphthoate ⇌ 27 CO2 + 14 PPi + 135 H+ + 47 2dmmq7 in the cytosol. R05617_c, encoded by nfa:NFA_51470.
- Carnitine + Acetyl-CoA ⇌ O-Acetylcarnitine + CoA in the cytosol. Carnitine O-Acetyltransferase (EC 2.3.1.7), encoded by fsy:FsymDg_4262 or nfa:NFA_31870.
- Monocarboxylic acid amide + H2O ⇌ NH3 + Carboxylic acid in the cytosol. Monocarboxylic acid amide amidohydrolase (EC 3.5.1.4), encoded by nfa:NFA_33260 or nfa:NFA_28320 or nfa:NFA_7560 or nfr:ERS450000_02236 or lagg:B0E33_10030 or vei:Veis_0353 or mvq:MYVA_1393.
- UDP-L-arabinofuranose ⇌ UDP-L-arabinose in the cytosol. Os03g0599800 protein (EC 5.4.99.30), encoded by nfa:NFA_1760.
- Pyruvate + 2-Hydroxyethyl-ThPP ⇌ TPP + (2S)-2-hydroxy-2-methyl-3-oxobutanoate in the cytosol. (S)-2-Acetolactate pyruvate-lyase (carboxylating) (EC 2.2.1.6), encoded by nfa:NFA_42310 or nfa:NFA_55170 or nfa:NFA_30060 or nfa:NFA_50590 or nfa:NFA_42320.
- 2-Oxobutyrate + 2-Hydroxyethyl-ThPP ⇌ TPP + 2-Aceto-2-hydroxybutanoate in the cytosol. (S)-2-Aceto-2-hydroxybutanoate pyruvate-lyase (carboxylating) (EC 2.2.1.6), encoded by nfa:NFA_42310 or nfa:NFA_55170 or nfa:NFA_30060 or nfa:NFA_50590 or nfa:NFA_42320.
- Pyruvate + 2-Hydroxyethyl-ThPP ⇌ TPP + ALCTT in the cytosol. 2-Acetolactate pyruvate-lyase (carboxylating) (EC 2.2.1.6), encoded by nfa:NFA_42310 or nfa:NFA_55170 or nfa:NFA_30060 or nfa:NFA_50590 or nfa:NFA_42320.
- NADPH + 5 H+ + Geranylgeranyl diphosphate ⇌ NADP + Phytyl diphosphate in the cytosol. Geranylgeranyl Reductase, encoded by brl:BZG35_15510.
- Se-Methylselenocysteine + (5-L-Glutamyl)-peptide ⇌ 5-L-Glutamyl-Se-methylselenocysteine + Peptide in the cytosol. (5-L-Glutamyl)-Peptide:Se-Methylselenocysteine 5-Glutamyltransferase (EC 2.3.2.2), encoded by nfa:NFA_35970 or amd:AMED_0106.
- Leukotriene C4 + H2O ⇌ LTD4 + 2-Aminoglutaric acid in the cytosol. gamma-glutamyltranspeptidase family protein (EC 2.3.2.2), encoded by nfa:NFA_35970 or amd:AMED_0106.
- 2-Aminoglutaric acid + H+ + L-3-Cyanoalanine → gamma-Glutamyl-3-aminopropiononitrile + H2O + CO2 in the cytosol. Gamma Glutamyl Beta Aminopropiononitrile Amidohydrolase, encoded by nfa:NFA_35970 or amd:AMED_0106.
- O2 + L-Phenylalanine + Tetrahydrobiopterin → 4a-Hydroxytetrahydrobiopterin + L-Tyrosine in the cytosol. L-Phenylalanine,Tetrahydrobiopterin:Oxygen Oxidoreductase(4-Hydroxylating) (EC 1.14.16.1), encoded by nfa:NFA_9410.
- 4a-Hydroxytetrahydrobiopterin ⇌ H2O + Dihydrobiopterin in the cytosol. 4a-hydroxytetrahydrobiopterin hydro-lyase (EC 4.2.1.96), encoded by nfa:NFA_47610 or lxl:KDY119_02137 or nfa:NFA_27510.
- ATP + N-Acetyl-beta-D-glucosamine ⇌ 2-acetamido-2-deoxy-1-O-phosphonato-alpha-D-glucopyranose + ADP + H+ in the cytosol. ATP:N-acetyl-D-glucosamine 1-phosphotransferase (EC 2.7.1.162), encoded by mbas:ALGA_0544.
- H2O + 1,3-Bisphospho-D-glycerate → Phosphate + H+ + 3-Phosphoglycerate in the cytosol. Acylphosphatase (EC 3.6.1.7), encoded by nfa:NFA_41730.
- tRNA with a 3' cytidine + CTP ⇌ tRNA with a 3' CC + PPi + H+ in the cytosol. CTP:tRNA cytidylyltransferase (EC 2.7.7.72), encoded by thef:E1B22_04225 or pth:PTH_1236 or gfo:GFO_2283.
- tRNA with a 3' CC + ATP ⇌ tRNA with a 3' CCA end + PPi + H+ in the cytosol. ATP:tRNA adenylyltransferase (EC 2.7.7.72), encoded by thef:E1B22_04225 or pth:PTH_1236 or gfo:GFO_2283.
- Base Q + tRNA guanine ⇌ tRNA queuine + Guanine in the cytosol. tRNA-guanine:queuine tRNA-ribosyltransferase (EC 2.4.2.29), encoded by nfa:NFA_2650.
- tRNA uridine + C15812 + ATP ⇌ tRNA containing s2U + C15811 + PPi + AMP in the cytosol. [enzyme]-S-sulfanylcysteine:tRNA-uridine sulfurtransferase(ATP-hydrolysing) (EC 2.8.1.4), encoded by nfa:NFA_42670.
- beta-Carotene → Isorenieratene + 8 H+ in the cytosol. rxn07391, encoded by saq:Sare_0282 or nfa:NFA_3040.
- H+ + 5 PRPP + 3 Quinolinate → 13 CO + 6 PPi + 3 Nicotinate ribonucleotide in the cytosol. Nicotinate Nucleotide Pyrophosphate Phosphoribosyltransferase Carboxylating, encoded by nfa:NFA_18390.
- Plastoquinol-9 + 2 Oxidized plastocyanin ⇌ Plastoquinone A + 2 Reduced plastocyanin + 2 H+ in the cytosol. Plastoquinol:oxidized-plastocyanin oxidoreductase (EC 1.10.9.1), encoded by bfa:Bfae_09350 or bcv:Bcav_0242.
- Plastoquinol-1 + 2 Oxidized plastocyanin ⇌ Plastoquinone-1 + 2 H+ + 2 Reduced plastocyanin in the cytosol. Plastoquinol:oxidized-plastocyanin oxidoreductase (EC 1.10.9.1), encoded by bfa:Bfae_09350 or bcv:Bcav_0242.
- Acyl-[acyl-carrier protein] + NADP ⇌ trans-2,3-Dehydroacyl-[acyl-carrier protein] + NADPH + H+ in the cytosol. 1.3.1.10-RXN (EC 1.3.1.104, 1.3.1.39), encoded by caba:SBC2_30110.
- 8'-Apo-beta-caroten-8'-al + O2 → (2E,4E,6E)-2,6-Dimethylocta-2,4,6-trienedial + Retinal in the cytosol. All-Trans-8'-Apo-Beta-Carotenal:Oxygen 15,15'-Oxidoreductase (Bond-Cleaving) (EC 1.13.11.75, 1.14.99.41), encoded by gvi:gll3689.
- ATP + D-Fructose ⇌ ADP + H+ + D-fructose-6-phosphate in the cytosol. Fructokinase (EC 2.7.1.1, 2.7.1.4), encoded by micg:GJV80_01630.
- 2-Inosose → D-2,3-Diketo 4-deoxy-epi-inositol + H2O in the cytosol. R05659, encoded by amah:DLM_0561.
- 7,8-Dihydrobiopterin + NADP ⇌ Sepiapterin + NADPH + H+ in the cytosol. 7,8-Dihydrobiopterin:NADP+ oxidoreductase (EC 1.1.1.153), encoded by ccro:CMC5_043940 or hoh:Hoch_4302.
- H2O + ATP + Selenomethionine ⇌ Se-Adenosylselenomethionine + Phosphate + PPi + H+ in the cytosol. Atp:L-Selenomethione S-Adenosyltransferase (EC 2.5.1.6), encoded by nfa:NFA_36130.
- 2 S-Adenosyl-L-methionine + Cobalt-precorrin 6B ⇌ Cobalt-precorrin 8 + CO2 + 2 S-Adenosyl-homocysteine + H+ in the cytosol. precorrin-6Y C5,15-methyltransferase (decarboxylating) (EC 2.1.1.132), encoded by mbg:BN140_1584.
- Protein serine + Dolichyl phosphate D-mannose ⇌ O-D-Mannosylprotein + H+ + Dolichyl phosphate in the cytosol. Dolichyl-phosphate-D-mannose:protein O-D-mannosyltransferase (EC 2.4.1.109), encoded by nfa:NFA_49110.
- 2-Dehydro-D-galactonate + NADP ⇌ 2,5-diketo-D-gluconate + NADPH + H+ in the cytosol. 2-dehydro-L-idonate:NADP+ 5-oxidoreductase (EC 1.1.1.274), encoded by nfa:NFA_6720.
- L-2-Amino-4-(hydroxymethylphosphinyl)butanoate + Acetyl-CoA ⇌ N-Acetylphinothricin + CoA + H+ in the cytosol. acetyl-CoA:phosphinothricin N-acetyltransferase (EC 2.3.1.183), encoded by mmw:Mmwyl1_0488.
- NADH + FAD + H+ ⇌ NAD + FADH2 in the cytosol. Fadh2:Nad+ Oxidoreductase (EC 1.5.1.37), encoded by nfa:NFA_28410.
- NADH + 2 H+ + Riboflavin ⇌ Reduced riboflavin + NAD in the cytosol. Reduced-Riboflavin:Nad+ Oxidoreductase (EC 1.5.1.30, 1.5.1.41), encoded by nfa:NFA_28410.
- 2 S + S-Adenosyl-L-methionine + Protein N6-(octanoyl)lysine ⇌ Protein N6-(lipoyl)lysine + L-Methionine + H+ + 5'-Deoxyadenosine in the cytosol. Protein N6 Octanoyl Lysine Sulfur Sulfurtransferase, encoded by nfa:NFA_16860.
- H2O + NAD + UDP-glucose → NADH + 4 H+ + UDPglucuronate in the cytosol. Udp Glucose Nad 6 Oxidoreductase, encoded by nfa:NFA_54240.
- N-Acyl-L-homoserine lactone + H2O ⇌ N-Acyl-L-homoserine + H+ in the cytosol. N-acyl-L-homoserine-lactone lactonohydrolase (EC 3.1.1.81), encoded by nfa:NFA_55920.
- H2O + O2 + Methanamine → NH3 + H2O2 + Formaldehyde in the cytosol. methylamine:oxygen oxidoreductase (deaminating) (copper-containing) (EC 1.4.3.21), encoded by nfa:NFA_27860.
- 1,2-Diacyl-sn-glycerol ditetradecanoyl + UDP-glucose ⇌ Monoglucosyl-1,2 dimyristoylglycerol + UDP in the cytosol. myristoyl-UDP-glucosyltransferase (monoglucosyl), no gene assigned.
- UDP-glucose + Monoglucosyl-1,2 dimyristoylglycerol ⇌ Diglucosyl-1,2 dimyristoylglycerol + UDP in the cytosol. myristoyl-UDP-glucosyltransferase (diglucosyl), no gene assigned.
- 0.005 Phosphatidylglycerophosphate dihexadecanoyl + 0.005 Phosphatidylglycerophosphate ditetradecanoyl + 0.005 Phosphatidylglycerol dioctadecanoyl + 0.005 Diglucosyl-1,2 dipalmitoylglycerol + 0.005 Diglucosyl-1,2 dimyristoylglycerol + 0.005 Monoglucosyl-1,2 dipalmitoylglycerol + 0.005 Monoglucosyl-1,2 dimyristoylglycerol → Lipid in the cytosol. Lipid composition, no gene assigned.
- 0.5 CTP + 0.5 UTP + 2 ATP + 0.5 GTP + H2O → RNA transcription + 2 ADP + 2 Phosphate + PPi in the cytosol. RNA transcription, no gene assigned.
- dATP + 0.5 dCTP + TTP + 0.5 dGTP + 4 ATP + H2O → DNA replication + 4 ADP + 4 Phosphate + PPi in the cytosol. DNA replication, no gene assigned.
- H+ + Quinolinate → CO2 + Niacin in the cytosol. rxn01267, no gene assigned.
- Undecaprenyl-diphospho-N-acetylmuramoyl-(N-acetylglucosamine)-L-alanyl-gamma-D-glutamyl-L-lysyl-D-alanyl-D-alanine + Undecaprenyl-diphospho-N-acetylmuramoyl--N-acetylglucosamine-L-ala-D-glu-meso-2-6-diaminopimeloyl-D-ala-D-ala + 4 ATP + H2O → generic peptidoglycan (mass) + Bactoprenyl diphosphate + 0.5 D-Alanine + 4 ADP + 4 Phosphate in the cytosol. Peptidoglycan synthesis, no gene assigned.
- 0.05 Teichoic acid + 1.5 generic peptidoglycan (mass) → Cell Wall polymer in the cytosol. Gram positive cell wall biosynthesis, no gene assigned.
- N-Acetyl-beta-D-mannosaminyl-1,4-N-acetyl-D- glucosaminyldiphosphoundecaprenol + CDPglycerol → Teichoic acid + CMP in the cytosol. Teichoic acid biosynthesis, no gene assigned.
- 2 K+ [extracellular] + H2O [extracellular] + ATP [cytosol] + 3 Na+ [extracellular] ⇌ 2 K+ [cytosol] + ADP [cytosol] + Phosphate [cytosol] + H+ [cytosol] + 3 Na+ [cytosol]. Sodium Pump (EC 3.6.3.9, 7.2.2.l), no gene assigned.
- 8 NADH + PPi + AMP + 9 Acetyl-CoA + 9 H+ + 8 FADH2 → 8 H2O + ATP + 8 NAD + 9 CoA + 8 FAD + ocdca in the cytosol. Fatty acid oxidation (octadecanoate), no gene assigned.
- 1,2-dioctadecanoyl-sn-glycerol 3-phosphate + H2O ⇌ ocdca + 2-octadecanoyl-sn-glycerol 3-phosphate + H+ in the cytosol. Phospholipase A1 (phosphatidate, n-C18:0) (periplasm) (EC 3.1.1.32), no gene assigned.
- H2O + 2-octadecanoyl-sn-glycerol 3-phosphate ⇌ 2 H+ + Glycerol-3-phosphate + ocdca in the cytosol. Lysophospholipase L2 (2-acylglycerophosphotidate, n-C18:0) (EC 3.1.1.5), no gene assigned.
- CDP-1,2-ditetradecanoylglycerol + Glycerol-3-phosphate ⇌ Phosphatidylglycerophosphate ditetradecanoyl + CMP in the cytosol. Phosphatidylglycerol synthase (n-C14:0) (EC 2.7.8.5), no gene assigned.
- CDP-1,2-dihexadecanoylglycerol + Glycerol-3-phosphate ⇌ CMP + Phosphatidylglycerophosphate dihexadecanoyl in the cytosol. Phosphatidylglycerol synthase (n-C16:0) (EC 2.7.8.5), no gene assigned.
- H2O + 2-hexadecanoyl-sn-glycerol 3-phosphate ⇌ 2 H+ + Glycerol-3-phosphate + Palmitate in the cytosol. Lysophospholipase L2 (2-acylglycerophosphotidate, n-C16:0) (EC 3.1.1.5), no gene assigned.
- Glycerol-3-phosphate + Myristoyl-ACP ⇌ ACP + 1-tetradecanoyl-sn-glycerol 3-phosphate in the cytosol. glycerol-3-phosphate acyltransferase (C14:0) (EC 2.3.1.15), no gene assigned.
- 1-tetradecanoyl-sn-glycerol 3-phosphate + H+ + Myristoyl-ACP ⇌ 1,2-ditetradecanoyl-sn-glycerol 3-phosphate + ACP in the cytosol. 1-tetradecanoyl-sn-glycerol 3-phosphate O-acyltransferase (n-C14:0) (EC 2.3.1.51), no gene assigned.
- CDP-1,2-ditetradecanoylglycerol + H2O ⇌ CMP + H+ + 1,2-ditetradecanoyl-sn-glycerol 3-phosphate in the cytosol. CDP-Diacylglycerol pyrophostatase (n-C14:0) (EC 3.6.1.26), no gene assigned.
- ATP + 1,2-Diacyl-sn-glycerol ditetradecanoyl ⇌ ADP + 1,2-ditetradecanoyl-sn-glycerol 3-phosphate in the cytosol. diacylglycerol kinase (n-C14:0) (EC 2.7.1.107), no gene assigned.
- 1,2-dihexadecanoyl-sn-glycerol 3-phosphate + H2O ⇌ 2-hexadecanoyl-sn-glycerol 3-phosphate + H+ + Palmitate in the cytosol. Phospholipase A1 (phosphatidate, n-C16:0) (periplasm) (EC 3.1.1.32), no gene assigned.
- 0.005 Mn2+ + 0.005 BIOT + 0.005 PAN + 0.005 Pyridoxol + 0.005 Folate + 0.005 Nicotinamide + 0.005 ABEE + 0.005 Riboflavin + 0.005 Thiamin + 0.005 Co2+ + 0.005 Mg + 0.005 Na+ + 0.005 Ca2+ + 0.005 Fe2+ + 0.005 K+ + 0.005 Cl- + 0.005 Acetyl-CoA + 0.0005 CoA + 0.0005 FAD + 0.005 NAD + 0.005 NADH + 0.005 NADP + 0.005 NADPH + 0.005 ATP + 0.005 ADP + 0.5 Phosphate + 0.005 PPi + 0.005 GTP + 0.005 GDP → Cofactor Pool in the cytosol. Cofactor Pool, no gene assigned.
- 1,2-Diacyl-sn-glycerol dihexadecanoyl + ATP ⇌ ADP + 1,2-dihexadecanoyl-sn-glycerol 3-phosphate in the cytosol. diacylglycerol kinase (n-C16:0) (EC 2.7.1.107), no gene assigned.
- CTP + 1,2-dihexadecanoyl-sn-glycerol 3-phosphate ⇌ PPi + H+ + CDP-1,2-dihexadecanoylglycerol in the cytosol. CDP-diacylglycerol synthetase (n-C16:0) (EC 2.7.7.41), no gene assigned.
- UDP-glucose + 1,2-Diacyl-sn-glycerol dihexadecanoyl ⇌ UDP + Monoglucosyl-1,2 dipalmitoylglycerol in the cytosol. palmitoyl-UDP-glucosyltransferase (monoglucosyl), no gene assigned.
- Monoglucosyl-1,2 dipalmitoylglycerol + UDP-glucose ⇌ Diglucosyl-1,2 dipalmitoylglycerol + UDP in the cytosol. palmitoyl-UDP-glucosyltransferase (diglucosyl), no gene assigned.
- 2 Cytochrome c3+ + H2O + Nitrite ⇌ 2 Cytochrome c2+ + Nitrate + 3 H+ in the cytosol. Nitrite:(acceptor) oxidoreductase (EC 1.7.99.4), encoded by nfa:NFA_45520 or nfa:NFA_45500 or nfa:NFA_45490 or mtu:Rv1736c.
- O2 + 4 H+ + 4 Cytochrome c2+ ⇌ 2 H2O + 4 Cytochrome c3+ in the cytosol. Cytochrome C Oxidase (EC 1.7.2.1, 1.9.3.1), encoded by nfa:NFA_42940 or cqf:GBG65_17490 or nfa:NFA_17080 or nfr:ERS450000_02388 or nfa:NFA_11940.
- AMP + 2 Cytochrome c3+ + Selenite ⇌ 2 Cytochrome c2+ + Adenylylselenate in the cytosol. AMP,sulfite:(acceptor) oxidoreductase (EC 1.8.99.2), encoded by hals:D7D81_17750 or dku:Desku_1950.
- ATP + Adenylylselenate ⇌ 3'-Phosphoadenylylselenate + ADP + H+ in the cytosol. ATP:adenylylsulfate 3'-phosphotransferase (EC 2.7.1.25), encoded by rpc:RPC_4017 or nfa:NFA_33920 or alus:STSP2_00020 or rpe:RPE_1761 or sno:Snov_3279 or nfa:NFA_24540 or rpb:RPB_1042 or bbt:BBta_6984.
- Holo-[carboxylase] + ATP + H2CO3 ⇌ Carboxybiotin-carboxyl-carrier protein + ADP + Phosphate + H+ in the cytosol. biotin carboxylase (EC 6.3.4.14), encoded by nfa:NFA_9890 or nfa:NFA_50380.
- Acetyl-CoA + Carboxybiotin-carboxyl-carrier protein ⇌ Malonyl-CoA + Holo-[carboxylase] in the cytosol. Acetyl-Coa Carboxylase (Biotin-Dependent) (EC 6.4.1.2), encoded by lfr:LC40_0226 or nfa:NFA_16180.
- 2 Phosphatidylglycerol dioctadecanoyl ⇌ cardiolipin tetraoctadecanoyl + Glycerol in the cytosol. cardiolipin synthase (periplasmic, n-C18:0), no gene assigned.
- cardiolipin tetraoctadecanoyl + H2O ⇌ 1,2-dioctadecanoyl-sn-glycerol 3-phosphate + Phosphatidylglycerol dioctadecanoyl in the cytosol. cardiolipin hydrolase (periplasm, n-C18:0), no gene assigned.

Genes: spav:Spa2297_10320, mbu:Mbur_1899, gba:J421_2715, sphn:BV902_20090, pcm:AY601_2202, bsed:DN745_08300, slac:SKTS_23530, ase:ACPL_3942, rgi:RGI145_07785, fra:Francci3_2523, dau:Daud_0377, mcw:A8L33_06330, pbr:PB2503_02392, ara:Arad_1885, obg:Verru16b_02168, meh:M301_2334, llu:AKJ09_05235, ppsc:EHS13_33865, pfv:Psefu_3379, msd:MYSTI_04200, rpod:E0E05_07375, wma:WM2015_2827, gph:GEMMAAP_03145, mbu:Mbur_2108, jaj:EKL02_00150, ppd:Ppro_3524, nth:Nther_0884, thg:TCELL_1277, tsi:TSIB_1299, rsa:RSal33209_0845, nfa:NFA_55390, nfa:NFA_29500, nfa:NFA_27070, pfla:Pflav_073950, nfa:NFA_35960, nfa:NFA_51510, nfa:PNF1_580, nfa:PNF1_240, nfa:NFA_9610, nfa:NFA_48640, nfa:NFA_48320, nfa:NFA_10370, mzh:Mzhil_1631, mrm:A7982_00879, nfa:NFA_25890, sini:GT972_07865, nfa:NFA_34830, nfa:NFA_45520, nfa:NFA_45500, nfa:NFA_45490, mtu:Rv1736c, sld:T261_0279, nfa:NFA_12040, nfa:NFA_54770, nfa:NFA_9820, nfa:NFA_12210, nfa:NFA_46630, bme:BMEII0141, nfa:NFA_9890, nfa:NFA_50380, hhc:M911_14950, nfa:NFA_35780, sfc:Spiaf_2502, stq:Spith_2022, sta:STHERM_c19760, noa:BKM31_32915, mfol:DXT68_14260, nfa:NFA_29580, lxy:O159_27230, nfa:NFA_26190, nfa:NFA_34000, rpb:RPB_1148, nfa:NFA_38820, nfa:NFA_35620, rha:RHA1_ro11170, malk:MalAC0309_2107, cmc:CMN_00520, dat:HRM2_16600, mez:Mtc_0686, mbd:MEBOL_003870, bgg:CFK41_01095, fal:FRAAL3620, nfa:NFA_47120, dal:Dalk_2742, kst:KSMBR1_2007, nfa:NFA_40640, nfa:NFA_33910, nfa:NFA_18450, srt:Srot_0318, mshg:MSG_01621, nfa:NFA_52420, nfa:NFA_33180, nfa:NFA_4650, nfa:NFA_30420, rpc:RPC_4017, nfa:NFA_33920, alus:STSP2_00020, rpe:RPE_1761, sno:Snov_3279, nfa:NFA_24540, rpb:RPB_1042, bbt:BBta_6984, hsn:DV733_05575, nfa:NFA_52650, amih:CO731_03383, tbh:Tbon_11270, nfa:NFA_46130, osp:Odosp_1429, noh:G5V57_16060, nas:GCU68_16465, nmg:Nmag_3411, pcay:FRD00_09620, cfus:CYFUS_005263, mpro:BJP34_26000, mfun:GXM21_06390, roc:HF520_02550, car:cauri_1972, micg:GJV80_20440, tpro:Ga0080559_TMP894, lys:LBYS11_15145, nfa:NFA_43210, cth:Cthe_0605, nfa:NFA_56640, dtn:DTL3_1149, nfa:NFA_35750, nfa:NFA_51300, bcx:BCA_4879, nfa:NFA_47160, nfa:NFA_50410, tfu:Tfu_0341, rhu:A3Q40_02293, src:M271_02920, llu:AKJ09_00381, nfa:NFA_51750, nfa:NFA_24130, nfa:NFA_37800, mtu:Rv0806c, ssyi:EKG83_15165, sth:STH1370, kfl:Kfla_2495, mva:Mvan_2342, mab:MAB_1070c, mlb:MLBr02563, rhj:HZY79_12550, nfa:NFA_42940, cqf:GBG65_17490, nfa:NFA_17080, nfr:ERS450000_02388, nfa:NFA_11940, hals:D7D81_17750, dku:Desku_1950, nfa:NFA_40850, nfa:NFA_51470, amo:Anamo_0227, nfa:NFA_36610, nfa:NFA_36600, nfa:NFA_48270, fsy:FsymDg_4262, nfa:NFA_31870, nfa:NFA_10220, nfa:NFA_10210, nfr:ERS450000_02547, nfa:NFA_33260, nfa:NFA_28320, nfa:NFA_7560, nfr:ERS450000_02236, lagg:B0E33_10030, vei:Veis_0353, mvq:MYVA_1393, nfa:NFA_1760, nfa:NFA_42310, nfa:NFA_55170, nfa:NFA_30060, nfa:NFA_50590, nfa:NFA_42320, brl:BZG35_15510, nfa:NFA_35970, amd:AMED_0106, nfa:NFA_9410, nfa:NFA_47610, lxl:KDY119_02137, nfa:NFA_27510, lfr:LC40_0226, nfa:NFA_16180, mbas:ALGA_0544, nfa:NFA_41730, thef:E1B22_04225, pth:PTH_1236, gfo:GFO_2283, nfa:NFA_2650, nfa:NFA_42670, saq:Sare_0282, nfa:NFA_3040, nfa:NFA_18390, bfa:Bfae_09350, bcv:Bcav_0242, caba:SBC2_30110, gvi:gll3689, micg:GJV80_01630, shy:SHJG_0832, amah:DLM_0561, ccro:CMC5_043940, hoh:Hoch_4302, nfa:NFA_36130, nfa:NFA_43990, nfa:NFA_17370, nfa:NFA_25930, mbg:BN140_1584, nfa:NFA_49110, nfa:NFA_6720, mmw:Mmwyl1_0488, nfa:NFA_28410, nfa:NFA_16860, nfa:NFA_54240, nfa:NFA_55920, nfa:NFA_27860, nfa:NFA_14190